One subsystem of SRR9220364.asm1 (Gibbons-Lab/2021_microbiome_course_data), a genome-scale metabolic model of an organism or community that the file does not name: 4 reactions and 1 gene.
The model file names no subsystems; reactions are grouped by the subsystem or pathway that their identifiers have in BiGG, VMH, KEGG or MetaCyc, so a group may be only a fragment of its pathway.

1. Hydroxymethylglutaryl CoA reductase, EC 1.1.1.34
   CoA + R Mevalonate + 2 NADP+ ⇌ 2 H+ + Hydroxymethylglutaryl CoA + 2 NADPH  (cytosol)
   MetaNetX MNXR100659

2. Mevalonate kinase  atp, EC 2.7.1.36
   ATP + R Mevalonate → R 5 Phosphomevalonate + ADP + H+  (cytosol)
   Genes: k141_15_1
   Rhea 17065, 17066; KEGG R02245; MetaNetX MNXR101495

3. Phosphomevalonate kinase, EC 2.7.4.2
   R 5 Phosphomevalonate + ATP → R 5 Diphosphomevalonate + ADP  (cytosol)
   Rhea 16341, 16342; KEGG R03245; MetaNetX MNXR103043

4. Diphosphomevalonate decarboxylase, EC 4.1.1.33
   R 5 Diphosphomevalonate + ATP → ADP + CO2 + Isopentenyl diphosphate + Phosphate  (cytosol)
   Rhea 23732, 23733; KEGG R01121; MetaNetX MNXR97776

Subsystem: Sterol Biosynthesis